Exchange and demand reactions in an organism or community that the file does not name
Subsystem of metabat1.59-curated (gzampieri/syntrophy), a genome-scale metabolic model of an organism or community that the file does not name. It holds 107 reactions.

Boundary reactions, extracellular space, both ways: Phosphate; Mn2+; Zn2+; Co2+; Ni2+; fe3; H+; Ca2+; Cu2+; Fe2+; Formate; K+; Na+; Cl-; Mg; H2O; CO2; H2S; H2; N2; L-Serine; L-Threonine; L-Proline; Sulfate; L-Cysteine.

Boundary reactions, extracellular space, leaves the system: Nitrate; Thiamin; Citrate; NH3; Arsenite; Cd2+; Glycerol; Molybdate; Decanoate; ddca; Myristic acid; tetradecenoate; Palmitate; hexadecenoate; ocdca; octadecenoate; Hexanoate; octanoate; Hg2+; Pb; CoA; mql7; Menaquinone 7; methymenaquinol 7; methylmenaquinone 7; Arsenate; GTP; O2; 5-Methylthio-D-ribose; Acetate; Propionate; Urea; (R)-1,2-Propanediol; 1,2-Propanediol; Acetaldehyde; HCN; DMSO; Methyl sulfide; Ethanol; Formaldehyde; D-Glyceraldehyde; H2O2; indol; Nitrous oxide; NO; Propanal; (CH3)3NO; MTTL; Methane; CO; Methanol; hn; n-Butanol; Acetone; 1,3-Propanediol; L-Asparagine; L-Arginine; Glycine; L-Aspartate; L-Glutamate; L-Alanine; L-Lysine; L-Valine; L-Isoleucine; L-Leucine; L-Phenylalanine; D-Fructose; L-Inositol; Fumarate; L-Glutamine; Uridine; 2-Oxoglutarate; Putrescine; L-Malate; Adenosine; Riboflavin; Deoxyguanosine; Guanosine; Cytidine; Deoxyuridine.

Boundary reactions, cytosol, leaves the system: p-Cresol; Biomass.